One subsystem of Lactobacillus plantarum strain P62 (Tjmoutinho/Lactobacillus), a genome-scale metabolic model of Lactiplantibacillus plantarum: 13 reactions and 21 genes.
The model file names no subsystems; reactions are grouped by the subsystem or pathway that their identifiers have in BiGG, VMH, KEGG or MetaCyc, so a group may be only a fragment of its pathway.

reaction | equation | compartment | EC | gene rule | PMID
ATP:D-ribose 5-phosphotransferase | ATP + D-Ribose <=> ADP + H+ + ribose-5-phosphate | cytosol | 2.7.1.15 | 1590_._331_._peg_._1622 or 1590_._331_._peg_._211 | -
ATP:D-ribose-5-phosphate diphosphotransferase | ATP + ribose-5-phosphate <=> AMP + H+ + PRPP | cytosol | 2.7.6.1 | 1590_._331_._peg_._2282 or 1590_._331_._peg_._2672 | -
Sedoheptulose-7-phosphate:D-glyceraldehyde-3-phosphate glycolaldehyde transferase | Glyceraldehyde3-phosphate + Sedoheptulose7-phosphate <=> ribose-5-phosphate + D-Xylulose5-phosphate | cytosol | 2.2.1.1 | 1590_._331_._peg_._1361 or 1590_._331_._peg_._1362 or 1590_._331_._peg_._314 | -
D-Ribose 1,5-phosphomutase | Ribose 1-phosphate <=> ribose-5-phosphate | cytosol | 5.4.2.2, 5.4.2.7 | 1590_._331_._peg_._130 or 1590_._331_._peg_._161 | -
D-Ribulose-5-phosphate 3-epimerase | D-Ribulose5-phosphate <=> D-Xylulose5-phosphate | cytosol | 5.1.3.1 | 1590_._331_._peg_._312 or 1590_._331_._peg_._626 | -
D-Xylulose 5-phosphate D-glyceraldehyde-3-phosphate-lyase (adding phosphate; acetyl-phosphate-forming) | Phosphate + D-Xylulose5-phosphate => H2O + Glyceraldehyde3-phosphate + Acetylphosphate | cytosol | 4.1.2.22, 4.1.2.9 | 1590_._331_._peg_._2151 or 1590_._331_._peg_._301 | -
sedoheptulose-7-phosphate:D-glyceraldehyde-3-phosphate glyceronetransferase | Glyceraldehyde3-phosphate + Sedoheptulose7-phosphate <=> D-fructose-6-phosphate + D-Erythrose4-phosphate | cytosol | 2.2.1.2 | 1590_._331_._peg_._251 or 1590_._331_._peg_._313 | -
ATP:2-dehydro-3-deoxy-D-gluconate 6-phosphotransferase | ATP + 2-keto-3-deoxygluconate <=> ADP + H+ + 2-Keto-3-deoxy-6-phosphogluconate | cytosol | 2.7.1.178, 2.7.1.45 | 1590_._331_._peg_._91 | -
Deoxyribokinase | ADP + H+ + deoxyribose-5-phosphate <=> ATP + Thyminose | cytosol | 2.7.1.15 | 1590_._331_._peg_._1622 or 1590_._331_._peg_._211 | -
ATP:D-Gluconate 6-phosphotransferase | ATP + GLCN <=> ADP + H+ + 6-Phospho-D-gluconate | cytosol | 2.7.1.12 | 1590_._331_._peg_._2978 or 1590_._331_._peg_._2978 | -
6-Phospho-D-gluconate:NADP+ 2-oxidoreductase (decarboxylating) | NADP + 6-Phospho-D-gluconate => NADPH + CO2 + D-Ribulose5-phosphate | cytosol | 1.1.1.351, 1.1.1.44 | 1590_._331_._peg_._2977 or 1590_._331_._peg_._554 | -
beta-D-Glucose-6-phosphate:NADP+ 1-oxoreductase | NADP + beta-D-Glucose 6-phosphate <=> NADPH + H+ + 6-phospho-D-glucono-1-5-lactone | cytosol | 1.1.1.49 | 1590_._331_._peg_._2171 | -
6-Phospho-D-glucono-1,5-lactone lactonohydrolase | H2O + 6-phospho-D-glucono-1-5-lactone => H+ + 6-Phospho-D-gluconate | cytosol | 3.1.1.31 | 1590_._331_._peg_._3134 | -

Genes: 1590_._331_._peg_._1622, 1590_._331_._peg_._211, 1590_._331_._peg_._91, 1590_._331_._peg_._312, 1590_._331_._peg_._626, 1590_._331_._peg_._3134, 1590_._331_._peg_._251, 1590_._331_._peg_._313, 1590_._331_._peg_._2282, 1590_._331_._peg_._2672, 1590_._331_._peg_._2977, 1590_._331_._peg_._554, 1590_._331_._peg_._2151, 1590_._331_._peg_._301, 1590_._331_._peg_._1361, 1590_._331_._peg_._1362, 1590_._331_._peg_._314, 1590_._331_._peg_._2978, 1590_._331_._peg_._2171, 1590_._331_._peg_._130, 1590_._331_._peg_._161

Subsystem: Pentose phosphate pathway